One subsystem of output_pathwaytools_CFT073 (PaulineGHG/aucomana), a genome-scale metabolic model of an organism or community that the file does not name: 4 reactions and 4 genes.

- a 5,10-methylenetetrahydrofolate + H2O + 3-methyl-2-oxobutanoate <-> 2-dehydropantoate + a tetrahydrofolate in the cytosol. 3-methyl-2-oxobutanoate hydroxymethyltransferase, encoded by c0165.
- H+ + 2-dehydropantoate + NADPH -> (R)-pantoate + NADP+ in the cytosol. 2-dehydropantoate 2-reductase, encoded by c0536.
- β-alanine + ATP + (R)-pantoate -> H+ + (R)-pantothenate + diphosphate + AMP in the cytosol. Pantoate--beta-alanine ligase, encoded by c0164.
- (R)-pantothenate + ATP -> H+ + (R)-4'-phosphopantothenate + ADP in the cytosol. Pantothenate kinase, encoded by c4933.

Subsystem: phosphopantothenate biosynthesis I